1965588.0 (lanl/friendlyNets): Pentose phosphate pathway
Organism: Anaerofilum sp. An201
15 reactions and 13 genes.
The model file names no subsystems; reactions are grouped by the subsystem or pathway that their identifiers have in BiGG, VMH, KEGG or MetaCyc, so a group may be only a fragment of its pathway.

reaction | equation | compartment | EC | gene rule | PMID
rxn00772_c0: ATP:D-ribose 5-phosphotransferase | D-Ribose + ATP → ADP + H+ + ribose-5-phosphate | cytosol | 2.7.1.15 | WP_087292789.1 | -
rxn00777_c0: D-ribose-5-phosphate aldose-ketose-isomerase | ribose-5-phosphate ⇌ D-Ribulose5-phosphate | cytosol | 5.3.1.6 | WP_087291375.1 | -
rxn01116_c0: D-Ribulose-5-phosphate 3-epimerase | D-Ribulose5-phosphate ⇌ D-Xylulose5-phosphate | cytosol | 5.1.3.1 | WP_087290309.1 | -
rxn01200_c0: Sedoheptulose-7-phosphate:D-glyceraldehyde-3-phosphate glycolaldehyde transferase | Glyceraldehyde3-phosphate + Sedoheptulose7-phosphate ⇌ ribose-5-phosphate + D-Xylulose5-phosphate | cytosol | 2.2.1.1 | WP_087293058.1 or WP_087293056.1 | -
rxn00770_c0: ATP:D-ribose-5-phosphate diphosphotransferase | ATP + ribose-5-phosphate ⇌ AMP + H+ + PRPP | cytosol | 2.7.6.1 | WP_087293426.1 | -
rxn00778_c0: D-Ribose 1,5-phosphomutase | Ribose 1-phosphate ⇌ ribose-5-phosphate | cytosol | 5.4.2.2, 5.4.2.7 | WP_206397769.1 | -
rxn03643_c0: D-arabino-hex-3-ulose-6-phosphate formaldehyde-lyase (D-ribulose-5-phosphate-forming) | Formaldehyde + D-Ribulose5-phosphate → D-arabino-6-Phospho-hex-3-ulose | cytosol | 4.1.2.43 | - | -
rxn16622_c0: D-arabino-hex-3-ulose-6-phosphate isomerase | D-arabino-6-Phospho-hex-3-ulose → 6-O-phosphonato-beta-D-fructofuranose | cytosol | 5.3.1.27 | - | -
rxn01123_c0: ATP:2-dehydro-3-deoxy-D-gluconate 6-phosphotransferase | ATP + 2-keto-3-deoxygluconate → ADP + H+ + 2-Keto-3-deoxy-6-phosphogluconate | cytosol | 2.7.1.178, 2.7.1.45 | WP_087292915.1 or WP_087291488.1 | -
rxn03884_c0: 2-dehydro-3-deoxy-D-gluconate-6-phosphate D-glyceraldehyde-3-phosphate-lyase | 2-Keto-3-deoxy-6-phosphogluconate ⇌ Pyruvate + Glyceraldehyde3-phosphate | cytosol | 4.1.2.-, 4.1.2.14 | WP_087292918.1 | -
rxn01333_c0: sedoheptulose-7-phosphate:D-glyceraldehyde-3-phosphate glyceronetransferase | Sedoheptulose7-phosphate + Glyceraldehyde3-phosphate ⇌ D-fructose-6-phosphate + D-Erythrose4-phosphate | cytosol | 2.2.1.2 | WP_087293221.1 | -
rxn00784_c0: 2-deoxy-D-ribose-5-phosphate acetaldehyde-lyase (D-glyceraldehyde-3-phosphate-forming) | deoxyribose-5-phosphate ⇌ Acetaldehyde + Glyceraldehyde3-phosphate | cytosol | 4.1.2.4 | WP_087291083.1 | -
rxn08647_c0: ATP:(R)-glycerate 2-phosphotransferase | Glycerate + ATP → ADP + H+ + 2-Phospho-D-glycerate | cytosol | 2.7.1.-, 2.7.1.165, 2.7.1.31 | WP_087291173.1 | -
rxn01986_c0: 2-Deoxy-D-ribose 1-phosphate 1,5-phosphomutase | deoxyribose-1-phosphate ⇌ deoxyribose-5-phosphate | cytosol | 5.4.2.7 | WP_206397769.1 | -
rxn01987_c0: Deoxyribokinase | ADP + H+ + deoxyribose-5-phosphate ⇌ Thyminose + ATP | cytosol | 2.7.1.15 | WP_087292789.1 | -

Genes: WP_087292918.1, WP_087291375.1, WP_087292789.1, WP_087292915.1, WP_087291488.1, WP_087290309.1, WP_087291173.1, WP_087293221.1, WP_206397769.1, WP_087291083.1, WP_087293426.1, WP_087293058.1, WP_087293056.1